One subsystem of KBase model GCF_001606025.1, a genome-scale metabolic model of Psychrobacter alimentarius: 54 reactions and 50 genes.
The model file names no subsystems; reactions are grouped by the subsystem or pathway that their identifiers have in BiGG, VMH, KEGG or MetaCyc, so a group may be only a fragment of its pathway.

1. L-methionine R-oxide transport via ABC system
   H2O [cytosol] + ATP [cytosol] + L-methionine R-oxide [extracellular space] -> ADP [cytosol] + Phosphate [cytosol] + H+ [cytosol] + L-methionine R-oxide [cytosol]
   Genes: A3K91_RS11775 and A3K91_RS11770

2. Lead (Pb+2) ABC transporter
   H2O [cytosol] + ATP [cytosol] + Pb [cytosol] -> ADP [cytosol] + Phosphate [cytosol] + H+ [cytosol] + Pb [extracellular space]
   Genes: A3K91_RS10150 and A3K91_RS09105 and A3K91_RS13870 and A3K91_RS10505 and A3K91_RS09035

3. arsenobetaine transport in via proton symport
   H+ [extracellular space] + ARSENOBETAINE [extracellular space] <-> H+ [cytosol] + ARSENOBETAINE [cytosol]
   Genes: A3K91_RS08665

4. oligopeptide-transporting ATPase, EC 3.6.3.23, 3.A.1.5.-
   H2O [cytosol] + ATP [cytosol] + L-alanylglycine [extracellular space] -> ADP [cytosol] + Phosphate [cytosol] + H+ [cytosol] + L-alanylglycine [cytosol]
   Genes: oppF [A3K91_RS00145] or (oppC [A3K91_RS00135] and A3K91_RS07175) or oppD [A3K91_RS00140] or A3K91_RS10340 or (A3K91_RS06275 and A3K91_RS00125)

5. Dipeptide transport via ABC system (ala-thr), EC 3.A.1.5.-
   H2O [cytosol] + ATP [cytosol] + ala-L-Thr-L [extracellular space] -> ADP [cytosol] + Phosphate [cytosol] + H+ [cytosol] + ala-L-Thr-L [cytosol]
   Genes: oppF [A3K91_RS00145] or (A3K91_RS07175 and oppC [A3K91_RS00135]) or oppD [A3K91_RS00140] or A3K91_RS10340 or (A3K91_RS06275 and A3K91_RS00125)

6. phosphate ABC transporter permease protein
   PPi [cytosol] + H+ [cytosol] -> PPi [extracellular space] + H+ [extracellular space]
   Genes: A3K91_RS09525

7. Dipeptide transport via ABC system (ala-glu), EC 3.A.1.5.-
   H2O [cytosol] + ATP [cytosol] + ala-L-glu-L [extracellular space] -> ADP [cytosol] + Phosphate [cytosol] + H+ [cytosol] + ala-L-glu-L [cytosol]
   Genes: oppF [A3K91_RS00145] or (oppC [A3K91_RS00135] and A3K91_RS07175) or oppD [A3K91_RS00140] or A3K91_RS10340 or (A3K91_RS06275 and A3K91_RS00125)

8. oligopeptide-transporting ATPase, EC 3.6.3.23, 3.A.1.5.-
   H2O [cytosol] + ATP [cytosol] + Cys-Gly [extracellular space] -> ADP [cytosol] + Phosphate [cytosol] + H+ [cytosol] + Cys-Gly [cytosol]
   Genes: oppF [A3K91_RS00145] or (oppC [A3K91_RS00135] and A3K91_RS07175) or oppD [A3K91_RS00140] or A3K91_RS10340 or (A3K91_RS06275 and A3K91_RS00125)

9. transport of (r)-3-hydroxybutanoate [extraorganism-cytosol](passive)
   (R)-3-Hydroxybutanoate [extracellular space] <-> (R)-3-Hydroxybutanoate [cytosol]
   Genes: A3K91_RS04645

10. Ammonia transport via diffusion
   NH3 [extracellular space] <-> NH3 [cytosol]
   Genes: A3K91_RS13025 and A3K91_RS02060

11. transport of malonate [extraorganism-cytosol](secondary symport)
   Malonate [extracellular space] + Na+ [extracellular space] <-> Malonate [cytosol] + Na+ [cytosol]
   Genes: madM [A3K91_RS08500] and madL [A3K91_RS08505]

12. oligopeptide-transporting ATPase, EC 3.6.3.23, 3.A.1.5.-
   H2O [cytosol] + ATP [cytosol] + Gly-Met [extracellular space] -> ADP [cytosol] + Phosphate [cytosol] + H+ [cytosol] + Gly-Met [cytosol]
   Genes: oppF [A3K91_RS00145] or (A3K91_RS07175 and oppC [A3K91_RS00135]) or oppD [A3K91_RS00140] or A3K91_RS10340 or (A3K91_RS06275 and A3K91_RS00125)

13. cytochrome oxidase bo3 (ubiquinol-8: 2.5 protons)
   0.5 O2 [cytosol] + 2.5 H+ [cytosol] + Ubiquinol-8 [cytosol] -> H2O [cytosol] + 2.5 H+ [extracellular space] + Ubiquinone-8 [cytosol]
   Genes: cyoC [A3K91_RS03275] or cyoB [A3K91_RS03270] or (cydB [A3K91_RS04170] and A3K91_RS04175) or sdhC [A3K91_RS00620] or (petA [A3K91_RS04695] and A3K91_RS04690)

14. oligopeptide-transporting ATPase, EC 3.6.3.23, 3.A.1.5.-
   H2O [cytosol] + ATP [cytosol] + ala-L-asp-L [extracellular space] -> ADP [cytosol] + Phosphate [cytosol] + H+ [cytosol] + ala-L-asp-L [cytosol]
   Genes: oppF [A3K91_RS00145] or (oppC [A3K91_RS00135] and A3K91_RS07175) or oppD [A3K91_RS00140] or A3K91_RS10340 or (A3K91_RS06275 and A3K91_RS00125)

15. Gly-Phe ABC transporters, EC 3.A.1.5.-
   H2O [cytosol] + ATP [cytosol] + Gly-Phe [extracellular space] -> ADP [cytosol] + Phosphate [cytosol] + H+ [cytosol] + Gly-Phe [cytosol]
   Genes: oppF [A3K91_RS00145] or (oppC [A3K91_RS00135] and A3K91_RS07175) or oppD [A3K91_RS00140] or A3K91_RS10340 or (A3K91_RS06275 and A3K91_RS00125)

16. ferrichrome transport via ABC system
   H2O [cytosol] + ATP [cytosol] + Ferrichrome [extracellular space] -> ADP [cytosol] + Phosphate [cytosol] + H+ [cytosol] + Ferrichrome [cytosol]
   Genes: fhuB [A3K91_RS07880]

17. Gly-Cys ABC transporters, EC 3.A.1.5.-
   H2O [cytosol] + ATP [cytosol] + Gly-Cys [extracellular space] -> ADP [cytosol] + Phosphate [cytosol] + H+ [cytosol] + Gly-Cys [cytosol]
   Genes: oppF [A3K91_RS00145] or (oppC [A3K91_RS00135] and A3K91_RS07175) or oppD [A3K91_RS00140] or A3K91_RS10340 or (A3K91_RS06275 and A3K91_RS00125)

18. oligopeptide-transporting ATPase, EC 3.6.3.23, 3.A.1.5.-
   H2O [cytosol] + ATP [cytosol] + Gly-Gln [extracellular space] -> ADP [cytosol] + Phosphate [cytosol] + H+ [cytosol] + Gly-Gln [cytosol]
   Genes: oppF [A3K91_RS00145] or (A3K91_RS07175 and oppC [A3K91_RS00135]) or oppD [A3K91_RS00140] or A3K91_RS10340 or (A3K91_RS06275 and A3K91_RS00125)

19. iron (III) dicitrate transport via ABC system
   H2O [cytosol] + ATP [cytosol] + 2 Citrate [extracellular space] + fe3 [extracellular space] -> ADP [cytosol] + Phosphate [cytosol] + H+ [cytosol] + 2 Citrate [cytosol] + fe3 [cytosol]
   Genes: A3K91_RS02755 or (A3K91_RS10680 and A3K91_RS02765)

20. Na+/malate symporter
   L-Malate [extracellular space] + Na+ [extracellular space] <-> L-Malate [cytosol] + Na+ [cytosol]
   Genes: A3K91_RS11230

21. Maltose permease MAL31, EC 2.A.56.-.-
   H+ [extracellular space] + L-Malate [extracellular space] <-> H+ [cytosol] + L-Malate [cytosol]
   Genes: A3K91_RS11230

22. Arsenate transporter
   Arsenate [cytosol] -> Arsenate [extracellular space]
   Genes: A3K91_RS07395

23. Inorganic phosphate transporter, EC 2.A.20.-.-
   Phosphate [cytosol] + H+ [cytosol] -> Phosphate [extracellular space] + H+ [extracellular space]
   Genes: A3K91_RS09525

24. Alanine-Sodium symporter
   L-Alanine [extracellular space] + Na+ [extracellular space] <-> L-Alanine [cytosol] + Na+ [cytosol]
   Genes: A3K91_RS05965

25. ZN2t4
   Zn2+ [cytosol] + H+ [extracellular space] + K+ [extracellular space] <-> Zn2+ [extracellular space] + H+ [cytosol] + K+ [cytosol]
   Genes: A3K91_RS11195

26. Gly-Try ABC transporters, EC 3.A.1.5.-
   H2O [cytosol] + ATP [cytosol] + Gly-Tyr [extracellular space] -> ADP [cytosol] + Phosphate [cytosol] + H+ [cytosol] + Gly-Tyr [cytosol]
   Genes: oppF [A3K91_RS00145] or (A3K91_RS07175 and oppC [A3K91_RS00135]) or oppD [A3K91_RS00140] or A3K91_RS10340 or (A3K91_RS06275 and A3K91_RS00125)

27. Proton sodium antiport
   H+ [cytosol] + Na+ [extracellular space] <-> H+ [extracellular space] + Na+ [cytosol]
   Genes: nhaA [A3K91_RS11860] or A3K91_RS05225 or A3K91_RS05225

28. Glycine betaine transport via proton symport, reversible, EC 2.A.1.6.-
   H+ [extracellular space] + BET [extracellular space] <-> H+ [cytosol] + BET [cytosol]
   Genes: A3K91_RS08665

29. cobalt transport in/out via permease (no H+)
   Co2+ [cytosol] <-> Co2+ [extracellular space]
   Genes: corA [A3K91_RS03755]

30. L-methionine S-oxide transport via ABC system
   H2O [cytosol] + ATP [cytosol] + L-Methionine S-oxide [extracellular space] -> ADP [cytosol] + Phosphate [cytosol] + H+ [cytosol] + L-Methionine S-oxide [cytosol]
   Genes: A3K91_RS11775 and A3K91_RS11770

31. Transport of a-ketoglutarate, extracellular, EC 2.A.1.6.-
   2-Oxoglutarate [extracellular space] + H+ [extracellular space] <-> 2-Oxoglutarate [cytosol] + H+ [cytosol]
   Genes: A3K91_RS11230

32. oligopeptide-transporting ATPase, EC 3.6.3.23, 3.A.1.5.-
   H2O [cytosol] + ATP [cytosol] + Ala-Leu [extracellular space] -> ADP [cytosol] + Phosphate [cytosol] + H+ [cytosol] + Ala-Leu [cytosol]
   Genes: oppF [A3K91_RS00145] or (A3K91_RS07175 and oppC [A3K91_RS00135]) or oppD [A3K91_RS00140] or A3K91_RS10340 or (A3K91_RS06275 and A3K91_RS00125)

33. cadminum transport out via antiport
   H+ [extracellular space] + K+ [extracellular space] + Cd2+ [cytosol] <-> H+ [cytosol] + K+ [cytosol] + Cd2+ [extracellular space]
   Genes: A3K91_RS11195

34. oligopeptide-transporting ATPase, EC 3.6.3.23
   H2O [cytosol] + ATP [cytosol] + gly-asp-L [extracellular space] -> ADP [cytosol] + Phosphate [cytosol] + H+ [cytosol] + gly-asp-L [cytosol]
   Genes: oppF [A3K91_RS00145] or (oppC [A3K91_RS00135] and A3K91_RS07175) or oppD [A3K91_RS00140] or A3K91_RS10340 or (A3K91_RS06275 and A3K91_RS00125)

35. Fe(III)dicitrate-ABC transport, EC 3.6.3.34, 7.2.2.r
   H2O [cytosol] + ATP [cytosol] + Fe(III)dicitrate [extracellular space] -> ADP [cytosol] + Phosphate [cytosol] + H+ [cytosol] + Fe(III)dicitrate [cytosol]
   Genes: A3K91_RS02755

36. nitrate transport in via proton symport
   H+ [extracellular space] + Nitrate [extracellular space] <-> H+ [cytosol] + Nitrate [cytosol]
   Genes: A3K91_RS06095 and A3K91_RS10040

37. Hypoxanthine ion-coupled transport
   H+ [extracellular space] + HYXN [extracellular space] <-> H+ [cytosol] + HYXN [cytosol]
   Genes: A3K91_RS05550

38. Dipeptide transport via ABC system (gly-pro-L), EC 3.A.1.5.-
   H2O [cytosol] + ATP [cytosol] + gly-pro-L [extracellular space] -> ADP [cytosol] + Phosphate [cytosol] + H+ [cytosol] + gly-pro-L [cytosol]
   Genes: oppF [A3K91_RS00145] or (A3K91_RS07175 and oppC [A3K91_RS00135]) or oppD [A3K91_RS00140] or A3K91_RS10340 or (A3K91_RS06275 and A3K91_RS00125)

39. sulfate transport in via proton symport, EC 2.A.53.-.-
   Sulfate [extracellular space] + H+ [extracellular space] <-> Sulfate [cytosol] + H+ [cytosol]
   Genes: A3K91_RS13010 and A3K91_RS05485 and A3K91_RS11575

40. Gly-Leu ABC transporters, EC 3.A.1.5.-
   H2O [cytosol] + ATP [cytosol] + Gly-Leu [extracellular space] -> ADP [cytosol] + Phosphate [cytosol] + H+ [cytosol] + Gly-Leu [cytosol]
   Genes: oppF [A3K91_RS00145] or (A3K91_RS07175 and oppC [A3K91_RS00135]) or oppD [A3K91_RS00140] or A3K91_RS10340 or (A3K91_RS06275 and A3K91_RS00125)

41. O2 transport via diffusion
   O2 [extracellular space] <-> O2 [cytosol]

42. choline transport via proton symport
   H+ [extracellular space] + Choline [extracellular space] <-> H+ [cytosol] + Choline [cytosol]
   Genes: A3K91_RS06190 and betT [A3K91_RS10270] and A3K91_RS05245

43. Dipeptide transport via ABC system (gly-glu)
   H2O [cytosol] + ATP [cytosol] + gly-glu-L [extracellular space] -> ADP [cytosol] + Phosphate [cytosol] + H+ [cytosol] + gly-glu-L [cytosol]
   Genes: oppF [A3K91_RS00145] or (oppC [A3K91_RS00135] and A3K91_RS07175) or oppD [A3K91_RS00140] or A3K91_RS10340 or (A3K91_RS06275 and A3K91_RS00125)

44. oligopeptide-transporting ATPase, EC 3.6.3.23, 3.A.1.5.-
   H2O [cytosol] + ATP [cytosol] + Ala-Gln [extracellular space] -> ADP [cytosol] + Phosphate [cytosol] + H+ [cytosol] + Ala-Gln [cytosol]
   Genes: oppF [A3K91_RS00145] or (oppC [A3K91_RS00135] and A3K91_RS07175) or oppD [A3K91_RS00140] or A3K91_RS10340 or (A3K91_RS06275 and A3K91_RS00125)

45. Uracil permease, EC 2.A.40.-.-
   H+ [extracellular space] + Uracil [extracellular space] <-> H+ [cytosol] + Uracil [cytosol]
   Genes: A3K91_RS05875

46. Dipeptide transport via ABC system (met-ala), EC 3.A.1.5.-
   H2O [cytosol] + ATP [cytosol] + met-L-ala-L [extracellular space] -> ADP [cytosol] + Phosphate [cytosol] + H+ [cytosol] + met-L-ala-L [cytosol]
   Genes: oppF [A3K91_RS00145] or (oppC [A3K91_RS00135] and A3K91_RS07175) or oppD [A3K91_RS00140] or A3K91_RS10340 or (A3K91_RS06275 and A3K91_RS00125)

47. Dipeptide transport via ABC system (gly-asn), EC 3.A.1.5.-
   H2O [cytosol] + ATP [cytosol] + gly-asn-L [extracellular space] -> ADP [cytosol] + Phosphate [cytosol] + H+ [cytosol] + gly-asn-L [cytosol]
   Genes: oppF [A3K91_RS00145] or (oppC [A3K91_RS00135] and A3K91_RS07175) or oppD [A3K91_RS00140] or A3K91_RS10340 or (A3K91_RS06275 and A3K91_RS00125)

48. oligopeptide-transporting ATPase, EC 3.6.3.23, 3.A.1.5.-
   H2O [cytosol] + ATP [cytosol] + Ala-His [extracellular space] -> ADP [cytosol] + Phosphate [cytosol] + H+ [cytosol] + Ala-His [cytosol]
   Genes: oppF [A3K91_RS00145] or (oppC [A3K91_RS00135] and A3K91_RS07175) or oppD [A3K91_RS00140] or A3K91_RS10340 or (A3K91_RS06275 and A3K91_RS00125)

49. CO2 transporter via diffusion
   CO2 [extracellular space] <-> CO2 [cytosol]

50. chlorideion transport out via diffusion
   Cl- [extracellular space] -> Cl- [cytosol]

51. Copper transport via ABC system
   H2O [cytosol] + ATP [cytosol] + Cu2+ [extracellular space] -> ADP [cytosol] + Phosphate [cytosol] + Cu2+ [cytosol] + H+ [cytosol]
   Genes: A3K91_RS10150 and A3K91_RS04415 and A3K91_RS09105 and A3K91_RS13870 and A3K91_RS10505 and A3K91_RS09035

52. Copper-transporting ATPase, EC 3.6.3.-, 3.6.3.4, 3.A.3.-.-
   H2O [cytosol] + ATP [cytosol] + Cu2+ [cytosol] -> ADP [cytosol] + Phosphate [cytosol] + Cu2+ [extracellular space] + H+ [cytosol]
   Genes: A3K91_RS04415 and A3K91_RS10150 and A3K91_RS09105 and A3K91_RS13870 and A3K91_RS10505 and A3K91_RS09035

53. Mg2+-importing ATPase, EC 3.6.3.2, 7.2.2.m
   H2O [cytosol] + ATP [cytosol] + Mg [extracellular space] -> ADP [cytosol] + Phosphate [cytosol] + H+ [cytosol] + Mg [cytosol]

54. magnesium transport in/out via permease (no H+), EC 1.A.35.-.-
   Mg [cytosol] <-> Mg [extracellular space]
   Genes: corA [A3K91_RS03755]

Genes: A3K91_RS11775, A3K91_RS11770, A3K91_RS10150, A3K91_RS09105, A3K91_RS13870, A3K91_RS10505, A3K91_RS09035, A3K91_RS08665, oppF, oppC, A3K91_RS07175, oppD, A3K91_RS10340, A3K91_RS06275, A3K91_RS00125, A3K91_RS09525, A3K91_RS04415, A3K91_RS04645, A3K91_RS13025, A3K91_RS02060, madM, madL, cyoC, cyoB, cydB, A3K91_RS04175, sdhC, petA, A3K91_RS04690, fhuB, A3K91_RS02755, A3K91_RS10680, A3K91_RS02765, A3K91_RS11230, A3K91_RS07395, A3K91_RS05965, A3K91_RS11195, nhaA, A3K91_RS05225, corA, A3K91_RS06095, A3K91_RS10040, A3K91_RS05550, A3K91_RS13010, A3K91_RS05485, A3K91_RS11575, A3K91_RS06190, betT, A3K91_RS05245, A3K91_RS05875

Subsystem: Transport